Purine and Pyrimidine Biosynthesis in an organism or community that the file does not name
Subsystem of ModelinRefCondition_adn (SystemsBioinformatics/cbmpy), a genome-scale metabolic model of an organism or community that the file does not name. It holds 17 reactions.
The model file names no subsystems; reactions are grouped by the subsystem or pathway that their identifiers have in BiGG, VMH, KEGG or MetaCyc, so a group may be only a fragment of its pathway.

reaction | equation | compartment | EC | gene rule | PMID
CTPS2: CTP synthase (glutamine) | ATP + H2O + L-Glutamine + UTP => ADP + 2 H+ + Phosphate + L-Glutamate + CTP | cytosol | 6.3.4.2 | - | -
ASPCT: aspartate carbamoyltransferase | L-Aspartate + Carbamoyl phosphate => H+ + Phosphate + N-Carbamoyl-L-aspartate | cytosol | 2.1.3.2 | - | -
DHORTS: dihydroorotase | H2O + (S)-Dihydroorotate <=> H+ + N-Carbamoyl-L-aspartate | cytosol | 3.5.2.3 | - | -
ADSL2r: adenylosuccinate lyase | (S)-2-[5-Amino-1-(5-phospho-D-ribosyl)imidazole-4-carboxamido]succinate <=> 5-Amino-1-(5-Phospho-D-ribosyl)imidazole-4-carboxamide + Fumarate | cytosol | 4.3.2.2 | - | -
AICART: phosphoribosylaminoimidazolecarboxamide formyltransferase | 5-Amino-1-(5-Phospho-D-ribosyl)imidazole-4-carboxamide + 10-Formyltetrahydrofolate <=> 5-Formamido-1-(5-phospho-D-ribosyl)imidazole-4-carboxamide + 5,6,7,8-Tetrahydrofolate | cytosol | 2.1.2.3 | - | -
IMPC: IMP cyclohydrolase | H2O + IMP <=> 5-Formamido-1-(5-phospho-D-ribosyl)imidazole-4-carboxamide | cytosol | 2.1.2.3, 3.5.4.10 | - | -
GARFT: phosphoribosylglycinamide formyltransferase | 10-Formyltetrahydrofolate + N1-(5-Phospho-D-ribosyl)glycinamide <=> H+ + 5,6,7,8-Tetrahydrofolate + N2-Formyl-N1-(5-phospho-D-ribosyl)glycinamide | cytosol | 2.1.2.2 | - | -
PRFGS: phosphoribosylformylglycinamidine synthase | ATP + H2O + L-Glutamine + N2-Formyl-N1-(5-phospho-D-ribosyl)glycinamide => ADP + H+ + Phosphate + L-Glutamate + 2-(Formamido)-N1-(5-phospho-D-ribosyl)acetamidine | cytosol | 6.3.5.3 | - | -
PRAIS: phosphoribosylaminoimidazole synthase | ATP + 2-(Formamido)-N1-(5-phospho-D-ribosyl)acetamidine => ADP + 2 H+ + Phosphate + 5-amino-1-(5-phospho-D-ribosyl)imidazole | cytosol | 6.3.3.1 | - | -
ADSL1r: adenylsuccinate lyase | N6-(1,2-Dicarboxyethyl)-AMP <=> AMP + Fumarate | cytosol | 4.3.2.2 | - | -
IMPD: IMP dehydrogenase | NAD+ + H2O + IMP => H+ + NADH + Xanthosine 5'-phosphate | cytosol | 1.1.1.205 | - | -
GMPS: GMP synthase | ATP + Ammonium + Xanthosine 5'-phosphate => 2 H+ + Diphosphate + AMP + GMP | cytosol | 6.3.5.2 | - | -
GMPS2: GMP synthase | ATP + H2O + L-Glutamine + Xanthosine 5'-phosphate => 2 H+ + Diphosphate + L-Glutamate + AMP + GMP | cytosol | 6.3.5.2 | - | -
ADSS: adenylosuccinate synthase | GTP + L-Aspartate + IMP => 2 H+ + Phosphate + N6-(1,2-Dicarboxyethyl)-AMP + GDP | cytosol | 6.3.4.4 | - | -
OMPDC: orotidine-5'-phosphate decarboxylase | H+ + Orotidine 5'-phosphate => CO2 + UMP | cytosol | 4.1.1.23 | - | -
ORPT: orotate phosphoribosyltransferase | Diphosphate + Orotidine 5'-phosphate <=> 5-Phospho-alpha-D-ribose 1-diphosphate + Orotate | cytosol | 2.4.2.10 | - | -
GLUPRT: glutamine phosphoribosyldiphosphate amidotransferase | H2O + L-Glutamine + 5-Phospho-alpha-D-ribose 1-diphosphate => Diphosphate + L-Glutamate + 5-Phospho-beta-D-ribosylamine | cytosol | 2.4.2.14 | - | -